Sulfur cycle - Streptococcus iniae YSFST01-82
KEGG pathway siz01320
Organism: Streptococcus iniae YSFST01-82 (Prokaryotes > Bacteria > Bacilli > Streptococcus)
Derived from the reference map by orthology, which does not show that the pathway is active here.
Class: Pathway map

[Reactions]
  Hydrogen sulfide => L-Cysteine. O-Acetyl-L-serine + Hydrogen sulfide <=> L-Cysteine + Acetate (R00897, EC 2.5.1.47). Catalysed by cysteine synthase: SI82_07820.

[Modules complete in this genome]
  Cysteine biosynthesis, serine => cysteine (M00021)
